Pathway: Nucleotide metabolism - Methanobacterium lacus
KEGG pathway mel01232
Organism: Methanobacterium lacus (Prokaryotes > Archaea > Methanobacteriota > Methanobacterium)
The steps and any description are KEGG's general ones. This genome's genes are matched to them by orthology.
Class: Pathway map

[Pyrimidine ribonucleotide biosynthesis, UMP => UDP/UTP,CDP/CTP (module M00052, complete in this genome)]
1. UMP <=> UDP. ATP + UMP <=> ADP + UDP (R00158, EC 2.7.4.22). Catalysed by uridylate kinase: Metbo_2338.
2. UDP <=> UTP. ATP + UDP <=> ADP + UTP (R00156, EC 2.7.4.6). Catalysed by nucleoside-diphosphate kinase: Metbo_0608.
3. UTP => CTP. ATP + UTP + Ammonia <=> ADP + Orthophosphate + CTP (R00571, EC 6.3.4.2). Catalysed by CTP synthase: Metbo_1169. Alternatively: ATP + UTP + L-Glutamine + H2O <=> ADP + Orthophosphate + CTP + L-Glutamate (R00573, EC 6.3.4.2). Catalysed by CTP synthase: Metbo_1169.
4. CTP <=> CDP. ATP + CDP <=> ADP + CTP (R00570, EC 2.7.4.6). Catalysed by nucleoside-diphosphate kinase: Metbo_0608.

[Adenine ribonucleotide biosynthesis, IMP => ADP,ATP (module M00049, complete in this genome)]
1. IMP => N6-(1,2-Dicarboxyethyl)-AMP. GTP + IMP + L-Aspartate <=> GDP + Orthophosphate + N6-(1,2-Dicarboxyethyl)-AMP (R01135, EC 6.3.4.4). Catalysed by adenylosuccinate synthase: Metbo_0831.
2. N6-(1,2-Dicarboxyethyl)-AMP => AMP. N6-(1,2-Dicarboxyethyl)-AMP <=> Fumarate + AMP (R01083, EC 4.3.2.2). Catalysed by adenylosuccinate lyase: Metbo_0001.
3. AMP <=> ADP. ATP + AMP <=> 2 ADP (R00127, EC 2.7.4.3). Catalysed by adenylate kinase: Metbo_0799, Metbo_2041; adenylate kinase: Metbo_0537.
4. ADP <=> ATP. ATP + NDP <=> ADP + Nucleoside triphosphate (R00331, EC 2.7.4.6). Catalysed by nucleoside-diphosphate kinase: Metbo_0608.

[Pyrimidine deoxyribonucleotide biosynthesis, UDP => dTTP (module M00938, partly present)]
1. UDP <=> dUDP. Reaction R02018. No gene is listed for this step.
2. dUDP <=> dUTP. ATP + dUDP <=> ADP + dUTP (R02331, EC 2.7.4.6). Catalysed by nucleoside-diphosphate kinase: Metbo_0608.
3. dUTP => dUMP. dUTP + H2O <=> dUMP + Diphosphate (R02100, EC 3.6.1.23). Catalysed by dUTP diphosphatase: Metbo_0551.
4. dUMP => dTMP. dUMP + 5,10-Methylenetetrahydrofolate <=> Dihydrofolate + dTMP (R02101, EC 2.1.1.45). Catalysed by thymidylate synthase: Metbo_0985, Metbo_2196.
5. dTMP => dTDP. ATP + dTMP <=> ADP + dTDP (R02094, EC 2.7.4.9). Catalysed by dTMP kinase: Metbo_0520, Metbo_0524.
6. dTDP <=> dTTP. ATP + dTDP <=> ADP + dTTP (R02093, EC 2.7.4.6). Catalysed by nucleoside-diphosphate kinase: Metbo_0608.

[Guanine ribonucleotide biosynthesis, IMP => GDP,GTP (module M00050, partly present)]
1. IMP => Xanthosine 5'-phosphate. IMP + NAD+ + H2O <=> Xanthosine 5'-phosphate + NADH + H+ (R01130, EC 1.1.1.205). Catalysed by IMP dehydrogenase: Metbo_0983.
2. Xanthosine 5'-phosphate => GMP. ATP + Xanthosine 5'-phosphate + Ammonia <=> AMP + Diphosphate + GMP (R01230, EC 6.3.5.2). Catalysed by GMP synthase (glutamine-hydrolysing): Metbo_2355, Metbo_2358. Alternatively: ATP + Xanthosine 5'-phosphate + L-Glutamine + H2O <=> AMP + Diphosphate + GMP + L-Glutamate (R01231, EC 6.3.5.2). Catalysed by GMP synthase (glutamine-hydrolysing): Metbo_2355, Metbo_2358.
3. GMP <=> GDP. Reaction R00332. No gene is listed for this step.
4. GDP <=> GTP. ATP + GDP <=> ADP + GTP (R00330, EC 2.7.4.6). Catalysed by nucleoside-diphosphate kinase: Metbo_0608.

[Deoxyribonucleotide biosynthesis, ADP/GDP/CDP/UDP => dATP/dGTP/dCTP/dUTP (module M00053, partly present)]
1. ADP => dADP. Reaction R02017. No gene is listed for this step.
2. dADP <=> dATP. ATP + dADP <=> ADP + dATP (R01137, EC 2.7.4.6). Catalysed by nucleoside-diphosphate kinase: Metbo_0608.
3. New starting compound: GDP => dGDP. Reaction R02019. No gene is listed for this step.
4. dGDP <=> dGTP. ATP + dGDP <=> ADP + dGTP (R01857, EC 2.7.4.6). Catalysed by nucleoside-diphosphate kinase: Metbo_0608.
5. New starting compound: CDP => dCDP. Reaction R02024. No gene is listed for this step.
6. dCDP <=> dCTP. ATP + dCDP <=> ADP + dCTP (R02326, EC 2.7.4.6). Catalysed by nucleoside-diphosphate kinase: Metbo_0608.
7. New starting compound: UDP <=> dUDP. Reaction R02018. No gene is listed for this step.
8. dUDP <=> dUTP. Reaction R02331 (Metbo_0608), as in step 2 of module M00938.

[Further reactions]
- IMP => Inosine. IMP + H2O <=> Inosine + Orthophosphate (R01126, EC 3.1.3.5). Catalysed by 5'/3'-nucleotidase: Metbo_0096.
- AMP => Adenosine. AMP + H2O <=> Adenosine + Orthophosphate (R00183, EC 3.1.3.5). Catalysed by 5'/3'-nucleotidase: Metbo_0096.
- GMP => Guanosine. GMP + H2O <=> Guanosine + Orthophosphate (R01227, EC 3.1.3.5). Catalysed by 5'/3'-nucleotidase: Metbo_0096.
- Adenine <=> AMP. AMP + Diphosphate <=> Adenine + 5-Phospho-alpha-D-ribose 1-diphosphate (R00190, EC 2.4.2.7). Catalysed by adenine phosphoribosyltransferase: Metbo_0197.
- Adenine => Hypoxanthine. Adenine + H2O <=> Hypoxanthine + Ammonia (R01244, EC 3.5.4.2). Catalysed by adenine deaminase: Metbo_2351.
- dGTP => Deoxyguanosine. dGTP + H2O <=> Deoxyguanosine + Triphosphate (R01856, EC 3.1.5.1). Catalysed by dGTPase: Metbo_1541.
- dGMP => Deoxyguanosine. dGMP + H2O <=> Deoxyguanosine + Orthophosphate (R01968, EC 3.1.3.5). Catalysed by 5'/3'-nucleotidase: Metbo_0096.
- Cytosine => Uracil. Cytosine + H2O <=> Uracil + Ammonia (R00974, EC 3.5.4.1). Catalysed by cytosine/creatinine deaminase: Metbo_0390.
- Uracil => UMP. UMP + Diphosphate <=> Uracil + 5-Phospho-alpha-D-ribose 1-diphosphate (R00966, EC 2.4.2.9). Catalysed by uracil phosphoribosyltransferase: Metbo_0383.
- UMP => Uridine. UMP + H2O <=> Uridine + Orthophosphate (R00963, EC 3.1.3.5). Catalysed by 5'/3'-nucleotidase: Metbo_0096.
- CMP => Cytidine. CMP + H2O <=> Cytidine + Orthophosphate (R00511, EC 3.1.3.5). Catalysed by 5'/3'-nucleotidase: Metbo_0096.
- Cytidine => CMP. ATP + Cytidine <=> ADP + CMP (R00513, EC 2.7.1.213). Catalysed by nucleoside kinase: Metbo_2524.
- CMP <=> CDP. ATP + CMP <=> ADP + CDP (R00512, EC 2.7.4.25). Catalysed by CMP/dCMP kinase: Metbo_0802.
- dUMP => dUDP. ATP + dUMP <=> ADP + dUDP (R02098, EC 2.7.4.9). Catalysed by dTMP kinase: Metbo_0520, Metbo_0524.
- dUMP => Deoxyuridine. dUMP + H2O <=> Deoxyuridine + Orthophosphate (R02102, EC 3.1.3.5). Catalysed by 5'/3'-nucleotidase: Metbo_0096.
- dCMP => Deoxycytidine. dCMP + H2O <=> Deoxycytidine + Orthophosphate (R01664, EC 3.1.3.5). Catalysed by 5'/3'-nucleotidase: Metbo_0096.
- dCMP <=> dCDP. ATP + dCMP <=> ADP + dCDP (R01665, EC 2.7.4.25). Catalysed by CMP/dCMP kinase: Metbo_0802.
- dCTP => dUTP. dCTP + H2O <=> dUTP + Ammonia (R02325, EC 3.5.4.13). Catalysed by dCTP deaminase: Metbo_0662.
- dTMP => Thymidine. dTMP + H2O <=> Thymidine + Orthophosphate (R01569, EC 3.1.3.5). Catalysed by 5'/3'-nucleotidase: Metbo_0096.
- Inosine <=> IMP. ATP + Inosine <=> ADP + IMP (R01131, EC 2.7.1.73). Catalysed by nucleoside kinase: Metbo_2524.
- Xanthosine 5'-phosphate => Xanthosine. Xanthosine 5'-phosphate + H2O <=> Xanthosine + Orthophosphate (R02719, EC 3.1.3.5). Catalysed by 5'/3'-nucleotidase: Metbo_0096.
- ATP => dATP. ATP + Formate <=> dATP + CO2 + H2O (R11634, EC 1.1.98.6). Catalysed by ribonucleoside-triphosphate reductase (formate): Metbo_2531.
- GTP => dGTP. GTP + Formate <=> dGTP + CO2 + H2O (R11633, EC 1.1.98.6). Catalysed by ribonucleoside-triphosphate reductase (formate): Metbo_2531.
- UTP => dUTP. UTP + Formate <=> dUTP + CO2 + H2O (R11635, EC 1.1.98.6). Catalysed by ribonucleoside-triphosphate reductase (formate): Metbo_2531.
- CTP => dCTP. CTP + Formate <=> dCTP + CO2 + H2O (R11636, EC 1.1.98.6). Catalysed by ribonucleoside-triphosphate reductase (formate): Metbo_2531.
- Guanosine <=> GMP. ATP + Guanosine <=> ADP + GMP (R01228, EC 2.7.1.73). Catalysed by nucleoside kinase: Metbo_2524.
- XTP => Xanthosine 5'-phosphate. XTP + H2O <=> Xanthosine 5'-phosphate + Diphosphate (R02720, EC 3.6.1.66). Catalysed by XTP/dITP diphosphohydrolase: Metbo_0102.
- dIDP <=> dITP. ATP + dIDP <=> ADP + dITP (R03530, EC 2.7.4.6). Catalysed by nucleoside-diphosphate kinase: Metbo_0608.
- dITP => 2'-Deoxyinosine 5'-phosphate. dITP + H2O <=> 2'-Deoxyinosine 5'-phosphate + Diphosphate (R03531, EC 3.6.1.66). Catalysed by XTP/dITP diphosphohydrolase: Metbo_0102.
- 2'-Deoxyinosine 5'-phosphate => Deoxyinosine. 2'-Deoxyinosine 5'-phosphate + H2O <=> Deoxyinosine + Orthophosphate (R12958, EC 3.1.3.5). Catalysed by 5'/3'-nucleotidase: Metbo_0096.
- XTP => XDP. XTP + H2O <=> XDP + Orthophosphate (R12589, EC 3.6.1.73). Catalysed by inosine/xanthosine triphosphatase: Metbo_0718.
- ITP => IDP. ITP + H2O <=> IDP + Orthophosphate (R00719, EC 3.6.1.73). Catalysed by inosine/xanthosine triphosphatase: Metbo_0718.
- IDP <=> ITP. ATP + IDP <=> ADP + ITP (R00722, EC 2.7.4.6). Catalysed by nucleoside-diphosphate kinase: Metbo_0608.
- dAMP <=> dADP. ATP + dAMP <=> ADP + dADP (R01547, EC 2.7.4.3). Catalysed by adenylate kinase: Metbo_0799, Metbo_2041; adenylate kinase: Metbo_0537.
- dAMP => Deoxyadenosine. dAMP + H2O <=> Deoxyadenosine + Orthophosphate (R02088, EC 3.1.3.5). Catalysed by 5'/3'-nucleotidase: Metbo_0096.

[Modules complete in this genome]
- Adenine ribonucleotide biosynthesis, IMP => ADP,ATP (M00049)
- Pyrimidine ribonucleotide biosynthesis, UMP => UDP/UTP,CDP/CTP (M00052)
